A KEGG organism pathway
Organism: Saccharolobus islandicus Y.G.57.14 (Prokaryotes > Archaea > Thermoproteota > Saccharolobus)
Derived from the reference map by orthology, which does not show that the pathway is active here.

[Reactions]
* L-Tyrosine => L-Tyrosyl-tRNA(Tyr). ATP + L-Tyrosine + tRNA(Tyr) <=> AMP + Diphosphate + L-Tyrosyl-tRNA(Tyr) (R02918, EC 6.1.1.1). Catalysed by tyrosyl-tRNA synthetase: YG5714_2168.
* L-Alanine => L-Alanyl-tRNA. ATP + L-Alanine + tRNA(Ala) <=> AMP + Diphosphate + L-Alanyl-tRNA (R03038, EC 6.1.1.7). Catalysed by alanyl-tRNA synthetase: YG5714_1881, YG5714_0453.
* L-Arginine => L-Arginyl-tRNA(Arg). ATP + L-Arginine + tRNA(Arg) <=> AMP + Diphosphate + L-Arginyl-tRNA(Arg) (R03646, EC 6.1.1.19). Catalysed by arginyl-tRNA synthetase: YG5714_1351.
* L-Aspartate => L-Aspartyl-tRNA(Asn). ATP + L-Aspartate + tRNA(Asn) <=> AMP + Diphosphate + L-Aspartyl-tRNA(Asn) (R03647, EC 6.1.1.23). Catalysed by nondiscriminating aspartyl-tRNA synthetase: YG5714_2086.
* L-Asparaginyl-tRNA(Asn) => L-Aspartyl-tRNA(Asn). L-Asparaginyl-tRNA(Asn) + L-Glutamate + Orthophosphate + ADP <=> L-Aspartyl-tRNA(Asn) + L-Glutamine + ATP + H2O (R04212, EC 6.3.5.6). Catalysed by aspartyl-tRNA(Asn)/glutamyl-tRNA(Gln) amidotransferase subunit A: YG5714_1371, YG5714_1254; aspartyl-tRNA(Asn)/glutamyl-tRNA(Gln) amidotransferase subunit B: YG5714_1980; aspartyl-tRNA(Asn)/glutamyl-tRNA(Gln) amidotransferase subunit C: YG5714_1253.
* L-Cysteine => L-Cysteinyl-tRNA(Cys). ATP + L-Cysteine + tRNA(Cys) <=> AMP + Diphosphate + L-Cysteinyl-tRNA(Cys) (R03650, EC 6.1.1.16). Catalysed by cysteinyl-tRNA synthetase: YG5714_0093.
* Glutaminyl-tRNA => L-Glutamyl-tRNA(Gln). Glutaminyl-tRNA + L-Glutamate + Orthophosphate + ADP <=> L-Glutamyl-tRNA(Gln) + L-Glutamine + ATP + H2O (R03905, EC 6.3.5.7). Catalysed by aspartyl-tRNA(Asn)/glutamyl-tRNA(Gln) amidotransferase subunit A: YG5714_1371, YG5714_1254; aspartyl-tRNA(Asn)/glutamyl-tRNA(Gln) amidotransferase subunit B: YG5714_1980; aspartyl-tRNA(Asn)/glutamyl-tRNA(Gln) amidotransferase subunit C: YG5714_1253; glutamyl-tRNA(Gln) amidotransferase subunit E: YG5714_1275; glutamyl-tRNA(Gln) amidotransferase subunit D: YG5714_1274.
* Glycine => Glycyl-tRNA(Gly). ATP + Glycine + tRNA(Gly) <=> AMP + Diphosphate + Glycyl-tRNA(Gly) (R03654, EC 6.1.1.14). Catalysed by glycyl-tRNA synthetase: YG5714_1779.
* L-Histidine => L-Histidyl-tRNA(His). ATP + L-Histidine + tRNA(His) <=> AMP + Diphosphate + L-Histidyl-tRNA(His) (R03655, EC 6.1.1.21). Catalysed by histidyl-tRNA synthetase: YG5714_1939.
* L-Isoleucine => L-Isoleucyl-tRNA(Ile). ATP + L-Isoleucine + tRNA(Ile) <=> AMP + Diphosphate + L-Isoleucyl-tRNA(Ile) (R03656, EC 6.1.1.5). Catalysed by isoleucyl-tRNA synthetase: YG5714_1413.
* L-Leucine => L-Leucyl-tRNA. ATP + L-Leucine + tRNA(Leu) <=> AMP + Diphosphate + L-Leucyl-tRNA (R03657, EC 6.1.1.4). Catalysed by leucyl-tRNA synthetase: YG5714_1693, YG5714_1546.
* L-Lysine => L-Lysyl-tRNA. ATP + L-Lysine + tRNA(Lys) <=> AMP + Diphosphate + L-Lysyl-tRNA (R03658, EC 6.1.1.6). Catalysed by lysyl-tRNA synthetase, class II: YG5714_2159.
* L-Methionine => L-Methionyl-tRNA. ATP + L-Methionine + tRNA(Met) <=> AMP + Diphosphate + L-Methionyl-tRNA (R03659, EC 6.1.1.10). Catalysed by methionyl-tRNA synthetase: YG5714_1574.
* L-Phenylalanine => L-Phenylalanyl-tRNA(Phe). ATP + L-Phenylalanine + tRNA(Phe) <=> AMP + Diphosphate + L-Phenylalanyl-tRNA(Phe) (R03660, EC 6.1.1.20). Catalysed by phenylalanyl-tRNA synthetase alpha chain: YG5714_2150; phenylalanyl-tRNA synthetase beta chain: YG5714_2149.
* L-Proline => L-Prolyl-tRNA(Pro). ATP + L-Proline + tRNA(Pro) <=> AMP + Diphosphate + L-Prolyl-tRNA(Pro) (R03661, EC 6.1.1.15). Catalysed by prolyl-tRNA synthetase: YG5714_1565.
* L-Serine => L-Seryl-tRNA(Ser). ATP + L-Serine + tRNA(Ser) <=> AMP + Diphosphate + L-Seryl-tRNA(Ser) (R03662, EC 6.1.1.11). Catalysed by seryl-tRNA synthetase: YG5714_1534.
* L-Threonine => L-Threonyl-tRNA(Thr). ATP + L-Threonine + tRNA(Thr) <=> AMP + Diphosphate + L-Threonyl-tRNA(Thr) (R03663, EC 6.1.1.3). Catalysed by threonyl-tRNA synthetase: YG5714_0281.
* L-Tryptophan => L-Tryptophanyl-tRNA(Trp). ATP + L-Tryptophan + tRNA(Trp) <=> AMP + Diphosphate + L-Tryptophanyl-tRNA(Trp) (R03664, EC 6.1.1.2). Catalysed by tryptophanyl-tRNA synthetase: YG5714_1744.
* L-Valine => L-Valyl-tRNA(Val). ATP + L-Valine + tRNA(Val) <=> AMP + Diphosphate + L-Valyl-tRNA(Val) (R03665, EC 6.1.1.9). Catalysed by valyl-tRNA synthetase: YG5714_1318.
* L-Aspartate => L-Aspartyl-tRNA(Asp). tRNA(Asp) + L-Aspartate + ATP <=> L-Aspartyl-tRNA(Asp) + Diphosphate + AMP (R05577, EC 6.1.1.23). Catalysed by nondiscriminating aspartyl-tRNA synthetase: YG5714_2086.
* L-Glutamate => L-Glutamyl-tRNA(Glu). tRNA(Glu) + L-Glutamate + ATP <=> L-Glutamyl-tRNA(Glu) + Diphosphate + AMP (R05578, EC 6.1.1.17). Catalysed by glutamyl-tRNA synthetase: YG5714_2157.
* L-Serine => L-Seryl-tRNA(Sec). ATP + L-Serine + tRNA(Sec) <=> AMP + Diphosphate + L-Seryl-tRNA(Sec) (R08218, EC 6.1.1.11). Catalysed by seryl-tRNA synthetase: YG5714_1534.

[Other genes on the map]
* YG5714_R0023: tRNA-Ala [K14218]
* YG5714_R0050: tRNA-Ala [K14218]
* YG5714_R0016: tRNA-Ala [K14218]
* YG5714_R0041: tRNA-Arg [K14219]
* YG5714_R0019: tRNA-Arg [K14219]
* YG5714_R0020: tRNA-OTHER [K14219]
* YG5714_R0021: tRNA-Arg [K14219]
* YG5714_R0030: tRNA-Arg [K14219]
* YG5714_R0004: tRNA-Asn [K14220]
* YG5714_R0012: tRNA-Asp [K14221]
* YG5714_R0043: tRNA-Gln [K14223]
* YG5714_R0026: tRNA-Gln [K14223]
* YG5714_R0028: tRNA-Glu [K14224]
* YG5714_R0039: tRNA-Glu [K14224]
* YG5714_R0051: tRNA-Gly [K14225]
* YG5714_R0027: tRNA-Gly [K14225]
* YG5714_R0024: tRNA-Gly [K14225]
* YG5714_R0031: tRNA-Gly [K14225]
* YG5714_R0011: tRNA-His [K14226]
* YG5714_R0049: tRNA-OTHER [K14227]
* YG5714_R0033: tRNA-Leu [K14228]
* YG5714_R0044: tRNA-Leu [K14228]
* YG5714_R0001: tRNA-Leu [K14228]
* YG5714_R0034: tRNA-Leu [K14228]
* YG5714_R0040: tRNA-Leu [K14228]
* YG5714_R0009: tRNA-OTHER [K14229]
* YG5714_R0010: tRNA-Lys [K14229]
* YG5714_R0029: tRNA-Met [K14230]
* YG5714_R0035: tRNA-Met [K14230]
* YG5714_R0013: tRNA-Met [K14230]
* YG5714_R0032: tRNA-Phe [K14231]
* YG5714_R0003: tRNA-Pro [K14232]
* YG5714_R0022: tRNA-Pro [K14232]
* YG5714_R0048: tRNA-Pro [K14232]
* YG5714_R0025: tRNA-Ser [K14233]
* YG5714_R0036: pseudogene [K14233]
* YG5714_R0005: tRNA-Ser [K14233]
* YG5714_R0014: tRNA-Ser [K14233]
* YG5714_R0015: tRNA-Thr [K14234]
* YG5714_R0042: tRNA-Thr [K14234]
* YG5714_R0002: tRNA-Thr [K14234]
* YG5714_R0037: tRNA-Tyr [K14236]
* YG5714_R0008: tRNA-Val [K14237]
* YG5714_R0018: tRNA-Val [K14237]
* YG5714_R0038: tRNA-Val [K14237]

The pathway described above: Aminoacyl-tRNA biosynthesis - Saccharolobus islandicus Y.G.57.14
KEGG pathway siy00970
Class: Genetic Information Processing > Translation
